One subsystem of AGORA2 Erysipelotrichaceae bacterium sp 3 1 53, a genome-scale metabolic model of Erysipelotrichaceae bacterium sp 3 1 53, version 2.01: 6 reactions and 2 genes.

reaction | equation | compartment | EC | gene rule | PMID
Glycochenodeoxycholate hydrolysis by bile salt hydrolase (EC 3.5.1.24) | glycochenodeoxycholate + H2O -> chenodeoxycholate + Glycine + H+ | extracellular space | - | 658659.3.107_18.peg | -
Glycocholate hydrolysis by bile salt hydrolase (EC 3.5.1.24) | glycocholate + H2O -> Cholate + Glycine + H+ | extracellular space | - | 658659.3.107_18.peg | -
3-beta hydroxysteroid dehydrogenase, NAD+ dependent, isocholate specific | Isocholate [extracellular space] + NAD+ [cytosol] <-> 3-Dehydrocholate [extracellular space] + H+ [cytosol] + NADH [cytosol] | several | - | 658659.3.peg.2207 | -
3-beta hydroxysteroid dehydrogenase, NAD+ dependent, isochenodeoxycholate specific | Isochenodeoxycholate [extracellular space] + NAD+ [cytosol] <-> 3-Dehydrochenodeoxycholate [extracellular space] + H+ [cytosol] + NADH [cytosol] | several | - | 658659.3.peg.2207 | -
Taurochenodeoxycholate hydrolysis by bile salt hydrolase (EC 3.5.1.24, EC 3.5.1.74) | H2O + taurochenodeoxycholate -> chenodeoxycholate + H+ + Taurine | extracellular space | - | 658659.3.107_18.peg | -
Taurocholate hydrolysis by bile salt hydrolase (EC 3.5.1.24) | H2O + taurocholate -> Cholate + H+ + Taurine | extracellular space | - | 658659.3.107_18.peg | -

Genes: 658659.3.107_18.peg, 658659.3.peg.2207

Subsystem: Bile acid metabolism